One subsystem of 16bestgem Ectocarpus sp7, a genome-scale metabolic model of Ectocarpus: 5 reactions and 1 gene.

reaction | equation | compartment | EC | gene rule | PMID
Spermidine:(acceptor) oxidoreductase | spermidine + dioxygen + H2O → propane-1,3-diamine + 4-aminobutanal + hydrogen peroxide | cytosol | - | Ec_04_005780_1 | -
rxn05118 | 4-aminobutanal ⇌ 1-pyrroline + H2O | cytosol | - | - | -
RXN-6421 | spermine + dioxygen + H2O → N-(3-aminopropyl)-4-aminobutanal + propane-1,3-diamine + hydrogen peroxide | cytosol | - | Ec_04_005780_1 | -
RXN-6424 | N-(3-aminopropyl)-4-aminobutanal → 1-(3-aminopropyl)-pyrrolinium + H2O | cytosol | - | - | -
RXN-6425 | 1-(3-aminopropyl)-pyrrolinium → H+ + 1,5-diazabicyclononane | cytosol | - | - | -

Subsystem: spermine and spermidine degradation II